Model Exported from COBRA Toolbox (emilpaulitz/PCM): MetaCyc:pentose phosphate pathway (oxidative branch) I
Organism: an organism or community that the file does not name
5 reactions and 5 genes.

1. D-glucose-6-phosphate:NADP+ 1-oxidoreductase (R00835_EXP_1), EC 1.1.1.49
   NADP+ + D-Glucose 6-phosphate + 0.00453722 prot_G00183 → NADPH + 3 H+, proton + Glucono-delta-lactone-6-phosphate  (chloroplast)
   Genes: ATAre_2_1G18160

2. 6-Phosphogluconolactonase (6PGL_h), EC 3.1.1.31
   H2O, water + Glucono-delta-lactone-6-phosphate + 0.00244443 prot_G01198 → H+, proton + 6-Phospho-D-gluconate  (chloroplast)
   Genes: ATAre_2_5G31080

3. D-glucose-6-phosphate:NADP+ 1-oxidoreductase (R00835_EXP_2), EC 1.1.1.49
   NADP+ + D-Glucose 6-phosphate + 0.00448611 prot_G00267 → NADPH + 3 H+, proton + Glucono-delta-lactone-6-phosphate  (chloroplast)
   Genes: ATAre_2_1G32340

4. D-glucose-6-phosphate:NADP+ 1-oxidoreductase (R00835_EXP_3), EC 1.1.1.49
   NADP+ + D-Glucose 6-phosphate + 0.00447389 prot_G01452 → NADPH + 3 H+, proton + Glucono-delta-lactone-6-phosphate  (chloroplast)
   Genes: ATAre_2_5G20900

5. D-glucose-6-phosphate:NADP+ 1-oxidoreductase (R00835_EXP_4), EC 1.1.1.49
   NADP+ + D-Glucose 6-phosphate + 0.00436468 prot_G01549 → NADPH + 3 H+, proton + Glucono-delta-lactone-6-phosphate  (chloroplast)
   Genes: ATAre_2_5G35850